GCF_900116735.1 (pascalaldo/bigg_models_data): Lipid Metabolism
Organism: an organism or community that the file does not name
3 reactions and 3 genes.
The model file names no subsystems; reactions are grouped by the subsystem or pathway that their identifiers have in BiGG, VMH, KEGG or MetaCyc, so a group may be only a fragment of its pathway.

reaction | equation | compartment | EC | gene rule | PMID
Glycerate kinase | ATP + (R)-Glycerate → 3-Phospho-D-glycerate + ADP + H+ | cytosol | - | CLOINNGCF_900116735_02245 | -
Glycerol kinase (reversible) | ATP + Glycerol → ADP + Glycerol 3-phosphate + H+ | cytosol | - | CLOINNGCF_900116735_12950 | -
NAD diphosphatase, peroxisomal | H2O + NAD+ ⇌ AMP + NMN + 2 H+ | cytosol | - | CLOINNGCF_900116735_04160 | -

Genes: CLOINNGCF_900116735_02245, CLOINNGCF_900116735_12950, CLOINNGCF_900116735_04160